irreversible_cochliobolus_maize_leaf_community (niazchebuet/mazie_CH): Glycolysis / Gluconeogenesis (part 1 of 5)
Organism: an organism or community that the file does not name
112 reactions and 154 genes.
The model file names no subsystems; reactions are grouped by the subsystem or pathway that their identifiers have in BiGG, VMH, KEGG or MetaCyc, so a group may be only a fragment of its pathway.

1. Pyruvate kinase (r18), EC 2.7.1.40
   ADP + Phosphoenolpyruvate -> Pyruvate + ATP  (cytosol)
   Genes: 410667

2. 5'-nucleotidase (r460), EC 3.1.3.5
   H2O + IMP -> Inosine + Orthophosphate  (cytosol)
   Genes: 231493

3. 5'-nucleotidase (r510), EC 3.1.3.5
   H2O + UMP -> Orthophosphate + Uridine  (cytosol)
   Genes: 341665

4. 5'-nucleotidase (r512), EC 3.1.3.5
   CMP + H2O -> Cytidine + Orthophosphate  (cytosol)
   Genes: 341665

5. Catalase (r2315), EC 1.11.1.6
   2 Hydrogen peroxide -> 2 H2O + Oxygen  (compartment p)
   Genes: 296827

6. Erythrose-4-phosphate phosphatase (r2611), EC 3.1.3.58
   D-Erythrose 4-phosphate + H2O -> D-Erythrose + Orthophosphate  (cytosol)

7. Acetate CoA ligase (AMP-forming) (R00235[p])
   ATP + CoA + Acet -> Diphosphate + AMP + Acetyl-CoA  (compartment p)
   Genes: GRMZM2G152417 or GRMZM2G472376 or GRMZM2G152417 or GRMZM2G162663 or GRMZM2G152417 or GRMZM2G157269 or GRMZM2G152417 or GRMZM2G013783 or GRMZM2G152417 or GRMZM2G062357 or GRMZM2G472376 or GRMZM2G162663 or GRMZM2G472376 or GRMZM2G157269 or GRMZM2G472376 or GRMZM2G013783 or GRMZM2G472376 or GRMZM2G062357 or GRMZM2G162663 or GRMZM2G157269 or GRMZM2G162663 or GRMZM2G013783 or GRMZM2G162663 or GRMZM2G062357 or GRMZM2G157269 or GRMZM2G013783 or GRMZM2G157269 or GRMZM2G062357 or GRMZM2G013783 or GRMZM2G062357

8. acetyl-CoA enzyme N6-(dihydrolipoyl)lysine S-acetyltransferase (fwd) (R02569[p]_FWD)
   Enzyme N6-(Dihydrolipoyl)Lysine + Acetyl-CoA -> [Dihydrolipoyllysine-Residue Acetyltransferase] S-Acetyldihydrolipoyllysine + CoA  (compartment p)
   Genes: GRMZM2G036534 or GRMZM2G165176

9. acetyl-CoA enzyme N6-(dihydrolipoyl)lysine S-acetyltransferase (rev) (R02569[p]_REV)
   [Dihydrolipoyllysine-Residue Acetyltransferase] S-Acetyldihydrolipoyllysine + CoA -> Enzyme N6-(Dihydrolipoyl)Lysine + Acetyl-CoA  (compartment p)
   Genes: GRMZM2G036534 or GRMZM2G165176

10. enzyme N6-(dihydrolipoyl)lysine NAD+ oxidoreductase (fwd) (R07618[p]_FWD)
   NAD + Enzyme N6-(Dihydrolipoyl)Lysine -> H+ + NADH + Enzyme N6-(Lipoyl)Lysine  (compartment p)
   Genes: AC191387.3_FG009 or GRMZM2G145595 or AC191387.3_FG009 or GRMZM2G152958 or AC191387.3_FG009 or GRMZM2G165176 or AC191387.3_FG009 or GRMZM2G015132 or AC191387.3_FG009 or GRMZM2G082664 or GRMZM2G145595 or GRMZM2G152958 or GRMZM2G145595 or GRMZM2G165176 or GRMZM2G145595 or GRMZM2G015132 or GRMZM2G145595 or GRMZM2G082664 or GRMZM2G152958 or GRMZM2G165176 or GRMZM2G152958 or GRMZM2G015132 or GRMZM2G152958 or GRMZM2G082664 or GRMZM2G165176 or GRMZM2G015132 or GRMZM2G165176 or GRMZM2G082664 or GRMZM2G015132 or GRMZM2G082664

11. 2-(alpha-Hydroxyethyl)thiamine diphosphate:lipoamide (R03270[p])
   2-(Alpha-Hydroxyethyl)Thiamine Diphosphate + Enzyme N6-(Lipoyl)Lysine -> Thiamin Diphosphate + [Dihydrolipoyllysine-Residue Acetyltransferase] S-Acetyldihydrolipoyllysine  (compartment p)
   Genes: GRMZM2G033894 or GRMZM2G361693 or GRMZM2G033894 or GRMZM2G127546 or GRMZM2G033894 or GRMZM2G088565 or GRMZM2G361693 or GRMZM2G127546 or GRMZM2G361693 or GRMZM2G088565 or GRMZM2G127546 or GRMZM2G088565

12. pyruvate thiamin diphosphate acetaldehydetransferase (decarboxylating) (R00014[p])
   Thiamin Diphosphate + Pyruvate -> 2-(Alpha-Hydroxyethyl)Thiamine Diphosphate + CO2  (compartment p)
   Genes: GRMZM2G033894 or GRMZM2G361693 or GRMZM2G033894 or GRMZM2G127546 or GRMZM2G033894 or GRMZM2G088565 or GRMZM2G033894 or GRMZM2G097226 or GRMZM2G033894 or AC197705.4_FG001 or GRMZM2G033894 or GRMZM2G434792 or GRMZM2G361693 or GRMZM2G127546 or GRMZM2G361693 or GRMZM2G088565 or GRMZM2G361693 or GRMZM2G097226 or GRMZM2G361693 or AC197705.4_FG001 or GRMZM2G361693 or GRMZM2G434792 or GRMZM2G127546 or GRMZM2G088565 or GRMZM2G127546 or GRMZM2G097226 or GRMZM2G127546 or AC197705.4_FG001 or GRMZM2G127546 or GRMZM2G434792 or GRMZM2G088565 or GRMZM2G097226 or GRMZM2G088565 or AC197705.4_FG001 or GRMZM2G088565 or GRMZM2G434792 or GRMZM2G097226 or AC197705.4_FG001 or GRMZM2G097226 or GRMZM2G434792 or AC197705.4_FG001 or GRMZM2G434792

13. enzyme N6-(dihydrolipoyl)lysine NAD+ oxidoreductase (rev) (R07618[p]_REV)
   H+ + NADH + Enzyme N6-(Lipoyl)Lysine -> NAD + Enzyme N6-(Dihydrolipoyl)Lysine  (compartment p)
   Genes: AC191387.3_FG009 or GRMZM2G145595 or AC191387.3_FG009 or GRMZM2G152958 or AC191387.3_FG009 or GRMZM2G165176 or AC191387.3_FG009 or GRMZM2G015132 or AC191387.3_FG009 or GRMZM2G082664 or GRMZM2G145595 or GRMZM2G152958 or GRMZM2G145595 or GRMZM2G165176 or GRMZM2G145595 or GRMZM2G015132 or GRMZM2G145595 or GRMZM2G082664 or GRMZM2G152958 or GRMZM2G165176 or GRMZM2G152958 or GRMZM2G015132 or GRMZM2G152958 or GRMZM2G082664 or GRMZM2G165176 or GRMZM2G015132 or GRMZM2G165176 or GRMZM2G082664 or GRMZM2G015132 or GRMZM2G082664

14. Acetate CoA ligase (AMP-forming) (R00235[x])
   ATP + CoA + Acet -> AMP + Diphosphate + Acetyl-CoA  (compartment x)
   Genes: GRMZM2G152417 or GRMZM2G472376 or GRMZM2G152417 or GRMZM2G162663 or GRMZM2G152417 or GRMZM2G157269 or GRMZM2G152417 or GRMZM2G013783 or GRMZM2G152417 or GRMZM2G062357 or GRMZM2G472376 or GRMZM2G162663 or GRMZM2G472376 or GRMZM2G157269 or GRMZM2G472376 or GRMZM2G013783 or GRMZM2G472376 or GRMZM2G062357 or GRMZM2G162663 or GRMZM2G157269 or GRMZM2G162663 or GRMZM2G013783 or GRMZM2G162663 or GRMZM2G062357 or GRMZM2G157269 or GRMZM2G013783 or GRMZM2G157269 or GRMZM2G062357 or GRMZM2G013783 or GRMZM2G062357

15. Acetate CoA ligase (AMP-forming) (R00235[q])
   CoA + ATP + Acet -> Acetyl-CoA + Diphosphate + AMP  (q)
   Genes: GRMZM2G152417 or GRMZM2G472376 or GRMZM2G152417 or GRMZM2G162663 or GRMZM2G152417 or GRMZM2G157269 or GRMZM2G152417 or GRMZM2G013783 or GRMZM2G152417 or GRMZM2G062357 or GRMZM2G472376 or GRMZM2G162663 or GRMZM2G472376 or GRMZM2G157269 or GRMZM2G472376 or GRMZM2G013783 or GRMZM2G472376 or GRMZM2G062357 or GRMZM2G162663 or GRMZM2G157269 or GRMZM2G162663 or GRMZM2G013783 or GRMZM2G162663 or GRMZM2G062357 or GRMZM2G157269 or GRMZM2G013783 or GRMZM2G157269 or GRMZM2G062357 or GRMZM2G013783 or GRMZM2G062357

16. acetyl-CoA enzyme N6-(dihydrolipoyl)lysine S-acetyltransferase (fwd) (R02569[q]_FWD)
   Enzyme N6-(Dihydrolipoyl)Lysine + Acetyl-CoA -> [Dihydrolipoyllysine-Residue Acetyltransferase] S-Acetyldihydrolipoyllysine + CoA  (q)
   Genes: GRMZM2G036534 or GRMZM2G165176

17. acetyl-CoA enzyme N6-(dihydrolipoyl)lysine S-acetyltransferase (rev) (R02569[q]_REV)
   [Dihydrolipoyllysine-Residue Acetyltransferase] S-Acetyldihydrolipoyllysine + CoA -> Enzyme N6-(Dihydrolipoyl)Lysine + Acetyl-CoA  (q)
   Genes: GRMZM2G036534 or GRMZM2G165176

18. ATP oxaloacetate carboxy-lyase (transphosphorylating phosphoenolpyruvate-forming) (R00341[d])
   ATP + Oxalacetic_Acid -> ADP + CO2 + Phospho-Enol-Pyruvate  (d)
   Genes: GRMZM2G013900 or GRMZM2G128074 or GRMZM5G870932 or GRMZM2G128074 or GRMZM2G384871 or GRMZM2G128074 or GRMZM2G073219 or GRMZM2G128074 or GRMZM2G580389 or GRMZM2G128074 or GRMZM2G051958 or GRMZM2G128074 or GRMZM2G408875 or GRMZM2G128074 or GRMZM2G001696 or GRMZM5G870932 or GRMZM2G384871 or GRMZM5G870932 or GRMZM2G073219 or GRMZM5G870932 or GRMZM2G580389 or GRMZM5G870932 or GRMZM2G051958 or GRMZM5G870932 or GRMZM2G408875 or GRMZM5G870932 or GRMZM2G001696 or GRMZM2G384871 or GRMZM2G073219 or GRMZM2G384871 or GRMZM2G580389 or GRMZM2G384871 or GRMZM2G051958 or GRMZM2G384871 or GRMZM2G408875 or GRMZM2G384871 or GRMZM2G001696 or GRMZM2G073219 or GRMZM2G580389 or GRMZM2G073219 or GRMZM2G051958 or GRMZM2G073219 or GRMZM2G408875 or GRMZM2G073219 or GRMZM2G001696 or GRMZM2G580389 or GRMZM2G051958 or GRMZM2G580389 or GRMZM2G408875 or GRMZM2G580389 or GRMZM2G001696 or GRMZM2G051958 or GRMZM2G408875 or GRMZM2G051958 or GRMZM2G001696 or GRMZM2G408875 or GRMZM2G001696

19. ATP pyruvate 2-O-phosphotransferase (R00200[d])
   ADP + Phospho-Enol-Pyruvate -> ATP + Pyruvate  (d)
   Genes: GRMZM2G152686 or GRMZM2G003883 or GRMZM2G004534 or GRMZM2G008714 or GRMZM2G150098 or umc2053 or pyk3 or GRMZM2G066290 or GRMZM2G124593 or GRMZM2G119175 or GRMZM2G309363 or GRMZM2G033526 or GRMZM2G177947 or GRMZM2G078200

20. (S)-Lactate NAD+ oxidoreductase (R00703[d])
   Pyruvate + H+ + NADH -> (S)-Lactate + NAD  (d)
   Genes: GRMZM2G173192

21. 2-phospho-D-glycerate hydro-lyase (phosphoenolpyruvate-forming) (rev) (R00658[d]_REV)
   H2O + Phospho-Enol-Pyruvate -> 2-Pg  (d)
   Genes: GRMZM2G048371

22. 2-phospho-D-glycerate hydro-lyase (phosphoenolpyruvate-forming) (fwd) (R00658[d]_FWD)
   2-Pg -> H2O + Phospho-Enol-Pyruvate  (d)
   Genes: GRMZM2G048371

23. 2-Phospho-D-glycerate 2,3-phosphomutase (fwd) (R01518[d]_FWD)
   2-Pg -> 3-Phospho-D-Glycerate  (d)
   Genes: GRMZM2G141634 or GRMZM2G367638 or GRMZM2G146778 or GRMZM2G367638 or GRMZM2G053420 or GRMZM2G367638 or GRMZM2G334628 or GRMZM2G367638 or pmg1 or GRMZM2G367638 or GRMZM2G021605 or GRMZM2G367638 or GRMZM2G004593 or GRMZM2G367638 or GRMZM2G003385 or GRMZM2G367638 or GRMZM2G050077 or GRMZM2G367638 or GRMZM2G062320 or GRMZM2G146778 or GRMZM2G053420 or GRMZM2G146778 or GRMZM2G334628 or GRMZM2G146778 or pmg1 or GRMZM2G146778 or GRMZM2G021605 or GRMZM2G146778 or GRMZM2G004593 or GRMZM2G146778 or GRMZM2G003385 or GRMZM2G146778 or GRMZM2G050077 or GRMZM2G146778 or GRMZM2G062320 or GRMZM2G053420 or GRMZM2G334628 or GRMZM2G053420 or pmg1 or GRMZM2G053420 or GRMZM2G021605 or GRMZM2G053420 or GRMZM2G004593 or GRMZM2G053420 or GRMZM2G003385 or GRMZM2G053420 or GRMZM2G050077 or GRMZM2G053420 or GRMZM2G062320 or GRMZM2G334628 or pmg1 or GRMZM2G334628 or GRMZM2G021605 or GRMZM2G334628 or GRMZM2G004593 or GRMZM2G334628 or GRMZM2G003385 or GRMZM2G334628 or GRMZM2G050077 or GRMZM2G334628 or GRMZM2G062320 or pmg1 or GRMZM2G021605 or pmg1 or GRMZM2G004593 or pmg1 or GRMZM2G003385 or pmg1 or GRMZM2G050077 or pmg1 or GRMZM2G062320 or GRMZM2G021605 or GRMZM2G004593 or GRMZM2G021605 or GRMZM2G003385 or GRMZM2G021605 or GRMZM2G050077 or GRMZM2G021605 or GRMZM2G062320 or GRMZM2G004593 or GRMZM2G003385 or GRMZM2G004593 or GRMZM2G050077 or GRMZM2G004593 or GRMZM2G062320 or GRMZM2G003385 or GRMZM2G050077 or GRMZM2G003385 or GRMZM2G062320 or GRMZM2G050077 or GRMZM2G062320

24. ATP 3-phospho-D-glycerate 1-phosphotransferase (fwd) (R01512[d]_FWD)
   ATP + 3-Phospho-D-Glycerate -> ADP + 3-Phospho-D-Glyceroyl Phosphate  (d)
   Genes: AC234201.1_FGP003 or GRMZM2G091490 or AC234201.1_FGP003 or GRMZM2G458728 or AC234201.1_FGP003 or GRMZM2G085547 or AC234201.1_FGP003 or GRMZM2G366919 or AC234201.1_FGP003 or GRMZM2G127591 or AC234201.1_FGP003 or GRMZM2G014934 or AC234201.1_FGP003 or gln6 or AC234201.1_FGP003 or GRMZM5G850455 or AC234201.1_FGP003 or GRMZM2G004222 or AC234201.1_FGP003 or GRMZM2G083016 or AC234201.1_FGP003 or GRMZM5G811022 or AC234201.1_FGP003 or GRMZM2G051806 or AC234201.1_FGP003 or GRMZM2G089136 or AC234201.1_FGP003 or GRMZM2G382914 or AC234201.1_FGP003 or GRMZM2G047028 or AC234201.1_FGP003 or GRMZM5G807350 or AC234201.1_FGP003 or GRMZM2G013783 or AC234201.1_FGP003 or GRMZM2G003724 or AC234201.1_FGP003 or GRMZM2G054361 or GRMZM2G091490 or GRMZM2G458728 or GRMZM2G091490 or GRMZM2G085547 or GRMZM2G091490 or GRMZM2G366919 or GRMZM2G091490 or GRMZM2G127591 or GRMZM2G091490 or GRMZM2G014934 or GRMZM2G091490 or gln6 or GRMZM2G091490 or GRMZM5G850455 or GRMZM2G091490 or GRMZM2G004222 or GRMZM2G091490 or GRMZM2G083016 or GRMZM2G091490 or GRMZM5G811022 or GRMZM2G091490 or GRMZM2G051806 or GRMZM2G091490 or GRMZM2G089136 or GRMZM2G091490 or GRMZM2G382914 or GRMZM2G091490 or GRMZM2G047028 or GRMZM2G091490 or GRMZM5G807350 or GRMZM2G091490 or GRMZM2G013783 or GRMZM2G091490 or GRMZM2G003724 or GRMZM2G091490 or GRMZM2G054361 or GRMZM2G458728 or GRMZM2G085547 or GRMZM2G458728 or GRMZM2G366919 or GRMZM2G458728 or GRMZM2G127591 or GRMZM2G458728 or GRMZM2G014934 or GRMZM2G458728 or gln6 or GRMZM2G458728 or GRMZM5G850455 or GRMZM2G458728 or GRMZM2G004222 or GRMZM2G458728 or GRMZM2G083016 or GRMZM2G458728 or GRMZM5G811022 or GRMZM2G458728 or GRMZM2G051806 or GRMZM2G458728 or GRMZM2G089136 or GRMZM2G458728 or GRMZM2G382914 or GRMZM2G458728 or GRMZM2G047028 or GRMZM2G458728 or GRMZM5G807350 or GRMZM2G458728 or GRMZM2G013783 or GRMZM2G458728 or GRMZM2G003724 or GRMZM2G458728 or GRMZM2G054361 or GRMZM2G085547 or GRMZM2G366919 or GRMZM2G085547 or GRMZM2G127591 or GRMZM2G085547 or GRMZM2G014934 or GRMZM2G085547 or gln6 or GRMZM2G085547 or GRMZM5G850455 or GRMZM2G085547 or GRMZM2G004222 or GRMZM2G085547 or GRMZM2G083016 or GRMZM2G085547 or GRMZM5G811022 or GRMZM2G085547 or GRMZM2G051806 or GRMZM2G085547 or GRMZM2G089136 or GRMZM2G085547 or GRMZM2G382914 or GRMZM2G085547 or GRMZM2G047028 or GRMZM2G085547 or GRMZM5G807350 or GRMZM2G085547 or GRMZM2G013783 or GRMZM2G085547 or GRMZM2G003724 or GRMZM2G085547 or GRMZM2G054361 or GRMZM2G366919 or GRMZM2G127591 or GRMZM2G366919 or GRMZM2G014934 or GRMZM2G366919 or gln6 or GRMZM2G366919 or GRMZM5G850455 or GRMZM2G366919 or GRMZM2G004222 or GRMZM2G366919 or GRMZM2G083016 or GRMZM2G366919 or GRMZM5G811022 or GRMZM2G366919 or GRMZM2G051806 or GRMZM2G366919 or GRMZM2G089136 or GRMZM2G366919 or GRMZM2G382914 or GRMZM2G366919 or GRMZM2G047028 or GRMZM2G366919 or GRMZM5G807350 or GRMZM2G366919 or GRMZM2G013783 or GRMZM2G366919 or GRMZM2G003724 or GRMZM2G366919 or GRMZM2G054361 or GRMZM2G127591 or GRMZM2G014934 or GRMZM2G127591 or gln6 or GRMZM2G127591 or GRMZM5G850455 or GRMZM2G127591 or GRMZM2G004222 or GRMZM2G127591 or GRMZM2G083016 or GRMZM2G127591 or GRMZM5G811022 or GRMZM2G127591 or GRMZM2G051806 or GRMZM2G127591 or GRMZM2G089136 or GRMZM2G127591 or GRMZM2G382914 or GRMZM2G127591 or GRMZM2G047028 or GRMZM2G127591 or GRMZM5G807350 or GRMZM2G127591 or GRMZM2G013783 or GRMZM2G127591 or GRMZM2G003724 or GRMZM2G127591 or GRMZM2G054361 or GRMZM2G014934 or gln6 or GRMZM2G014934 or GRMZM5G850455 or GRMZM2G014934 or GRMZM2G004222 or GRMZM2G014934 or GRMZM2G083016 or GRMZM2G014934 or GRMZM5G811022 or GRMZM2G014934 or GRMZM2G051806 or GRMZM2G014934 or GRMZM2G089136 or GRMZM2G014934 or GRMZM2G382914 or GRMZM2G014934 or GRMZM2G047028 or GRMZM2G014934 or GRMZM5G807350 or GRMZM2G014934 or GRMZM2G013783 or GRMZM2G014934 or GRMZM2G003724 or GRMZM2G014934 or GRMZM2G054361 or gln6 or GRMZM5G850455 or gln6 or GRMZM2G004222 or gln6 or GRMZM2G083016 or gln6 or GRMZM5G811022 or gln6 or GRMZM2G051806 or gln6 or GRMZM2G089136 or gln6 or GRMZM2G382914 or gln6 or GRMZM2G047028 or gln6 or GRMZM5G807350 or gln6 or GRMZM2G013783 or gln6 or GRMZM2G003724 or gln6 or GRMZM2G054361 or GRMZM5G850455 or GRMZM2G004222 or GRMZM5G850455 or GRMZM2G083016 or GRMZM5G850455 or GRMZM5G811022 or GRMZM5G850455 or GRMZM2G051806 or GRMZM5G850455 or GRMZM2G089136 or GRMZM5G850455 or GRMZM2G382914 or GRMZM5G850455 or GRMZM2G047028 or GRMZM5G850455 or GRMZM5G807350 or GRMZM5G850455 or GRMZM2G013783 or GRMZM5G850455 or GRMZM2G003724 or GRMZM5G850455 or GRMZM2G054361 or GRMZM2G004222 or GRMZM2G083016 or GRMZM2G004222 or GRMZM5G811022 or GRMZM2G004222 or GRMZM2G051806 or GRMZM2G004222 or GRMZM2G089136 or GRMZM2G004222 or GRMZM2G382914 or GRMZM2G004222 or GRMZM2G047028 or GRMZM2G004222 or GRMZM5G807350 or GRMZM2G004222 or GRMZM2G013783 or GRMZM2G004222 or GRMZM2G003724 or GRMZM2G004222 or GRMZM2G054361 or GRMZM2G083016 or GRMZM5G811022 or GRMZM2G083016 or GRMZM2G051806 or GRMZM2G083016 or GRMZM2G089136 or GRMZM2G083016 or GRMZM2G382914 or GRMZM2G083016 or GRMZM2G047028 or GRMZM2G083016 or GRMZM5G807350 or GRMZM2G083016 or GRMZM2G013783 or GRMZM2G083016 or GRMZM2G003724 or GRMZM2G083016 or GRMZM2G054361 or GRMZM5G811022 or GRMZM2G051806 or GRMZM5G811022 or GRMZM2G089136 or GRMZM5G811022 or GRMZM2G382914 or GRMZM5G811022 or GRMZM2G047028 or GRMZM5G811022 or GRMZM5G807350 or GRMZM5G811022 or GRMZM2G013783 or GRMZM5G811022 or GRMZM2G003724 or GRMZM5G811022 or GRMZM2G054361 or GRMZM2G051806 or GRMZM2G089136 or GRMZM2G051806 or GRMZM2G382914 or GRMZM2G051806 or GRMZM2G047028 or GRMZM2G051806 or GRMZM5G807350 or GRMZM2G051806 or GRMZM2G013783 or GRMZM2G051806 or GRMZM2G003724 or GRMZM2G051806 or GRMZM2G054361 or GRMZM2G089136 or GRMZM2G382914 or GRMZM2G089136 or GRMZM2G047028 or GRMZM2G089136 or GRMZM5G807350 or GRMZM2G089136 or GRMZM2G013783 or GRMZM2G089136 or GRMZM2G003724 or GRMZM2G089136 or GRMZM2G054361 or GRMZM2G382914 or GRMZM2G047028 or GRMZM2G382914 or GRMZM5G807350 or GRMZM2G382914 or GRMZM2G013783 or GRMZM2G382914 or GRMZM2G003724 or GRMZM2G382914 or GRMZM2G054361 or GRMZM2G047028 or GRMZM5G807350 or GRMZM2G047028 or GRMZM2G013783 or GRMZM2G047028 or GRMZM2G003724 or GRMZM2G047028 or GRMZM2G054361 or GRMZM5G807350 or GRMZM2G013783 or GRMZM5G807350 or GRMZM2G003724 or GRMZM5G807350 or GRMZM2G054361 or GRMZM2G013783 or GRMZM2G003724 or GRMZM2G013783 or GRMZM2G054361 or GRMZM2G003724 or GRMZM2G054361 or GRMZM2G083016

25. D-glyceraldehyde-3-phosphate NAD+ oxidoreductase (phosphorylating) (rev) (R01061[d]_REV)
   3-Phospho-D-Glyceroyl Phosphate + H+ + NADH -> Orthophosphate + NAD + D-Glyceraldehyde 3-Phosphate  (d)
   Genes: GRMZM2G051004

26. D-glyceraldehyde 3-phosphate NADP+ oxidoreductase (R01058[d])
   H2O + NADP + D-Glyceraldehyde 3-Phosphate -> 3-Phospho-D-Glycerate + H+ + NADPH  (d)
   Genes: gpc1 or gpc3 or gpc1 or gpc4 or gpc1 or gpc2 or gpc1 or gpn1 or gpc1 or GRMZM5G845611 or gpc3 or gpc4 or gpc3 or gpc2 or gpc3 or gpn1 or gpc3 or GRMZM5G845611 or gpc4 or gpc2 or gpc4 or gpn1 or gpc4 or GRMZM5G845611 or gpc2 or gpn1 or gpc2 or GRMZM5G845611 or gpn1 or GRMZM5G845611

27. 2-Phospho-D-glycerate 2,3-phosphomutase (rev) (R01518[d]_REV)
   3-Phospho-D-Glycerate -> 2-Pg  (d)
   Genes: GRMZM2G141634 or GRMZM2G367638 or GRMZM2G146778 or GRMZM2G367638 or GRMZM2G053420 or GRMZM2G367638 or GRMZM2G334628 or GRMZM2G367638 or pmg1 or GRMZM2G367638 or GRMZM2G021605 or GRMZM2G367638 or GRMZM2G004593 or GRMZM2G367638 or GRMZM2G003385 or GRMZM2G367638 or GRMZM2G050077 or GRMZM2G367638 or GRMZM2G062320 or GRMZM2G146778 or GRMZM2G053420 or GRMZM2G146778 or GRMZM2G334628 or GRMZM2G146778 or pmg1 or GRMZM2G146778 or GRMZM2G021605 or GRMZM2G146778 or GRMZM2G004593 or GRMZM2G146778 or GRMZM2G003385 or GRMZM2G146778 or GRMZM2G050077 or GRMZM2G146778 or GRMZM2G062320 or GRMZM2G053420 or GRMZM2G334628 or GRMZM2G053420 or pmg1 or GRMZM2G053420 or GRMZM2G021605 or GRMZM2G053420 or GRMZM2G004593 or GRMZM2G053420 or GRMZM2G003385 or GRMZM2G053420 or GRMZM2G050077 or GRMZM2G053420 or GRMZM2G062320 or GRMZM2G334628 or pmg1 or GRMZM2G334628 or GRMZM2G021605 or GRMZM2G334628 or GRMZM2G004593 or GRMZM2G334628 or GRMZM2G003385 or GRMZM2G334628 or GRMZM2G050077 or GRMZM2G334628 or GRMZM2G062320 or pmg1 or GRMZM2G021605 or pmg1 or GRMZM2G004593 or pmg1 or GRMZM2G003385 or pmg1 or GRMZM2G050077 or pmg1 or GRMZM2G062320 or GRMZM2G021605 or GRMZM2G004593 or GRMZM2G021605 or GRMZM2G003385 or GRMZM2G021605 or GRMZM2G050077 or GRMZM2G021605 or GRMZM2G062320 or GRMZM2G004593 or GRMZM2G003385 or GRMZM2G004593 or GRMZM2G050077 or GRMZM2G004593 or GRMZM2G062320 or GRMZM2G003385 or GRMZM2G050077 or GRMZM2G003385 or GRMZM2G062320 or GRMZM2G050077 or GRMZM2G062320

28. D-glyceraldehyde-3-phosphate aldose-ketose-isomerase (fwd) (R01015[d]_FWD)
   D-Glyceraldehyde 3-Phosphate -> Dihydroxy-Acetone-Phosphate  (d)
   Genes: GRMZM2G017257 or GRMZM2G023471 or GRMZM2G017257 or GRMZM2G439389 or GRMZM2G017257 or GRMZM2G305211 or GRMZM2G017257 or GRMZM2G346168 or GRMZM2G017257 or GRMZM2G026182 or GRMZM2G017257 or GRMZM2G419024 or GRMZM2G017257 or tpi4 or GRMZM2G017257 or GRMZM2G146206 or GRMZM2G017257 or GRMZM5G852968 or GRMZM2G017257 or IDP324 or GRMZM2G017257 or GRMZM2G030784 or GRMZM2G017257 or GRMZM2G002807 or GRMZM2G017257 or GRMZM2G435244 or GRMZM2G017257 or GRMZM2G370275 or GRMZM2G023471 or GRMZM2G439389 or GRMZM2G023471 or GRMZM2G305211 or GRMZM2G023471 or GRMZM2G346168 or GRMZM2G023471 or GRMZM2G026182 or GRMZM2G023471 or GRMZM2G419024 or GRMZM2G023471 or tpi4 or GRMZM2G023471 or GRMZM2G146206 or GRMZM2G023471 or GRMZM5G852968 or GRMZM2G023471 or IDP324 or GRMZM2G023471 or GRMZM2G030784 or GRMZM2G023471 or GRMZM2G002807 or GRMZM2G023471 or GRMZM2G435244 or GRMZM2G023471 or GRMZM2G370275 or GRMZM2G439389 or GRMZM2G305211 or GRMZM2G439389 or GRMZM2G346168 or GRMZM2G439389 or GRMZM2G026182 or GRMZM2G439389 or GRMZM2G419024 or GRMZM2G439389 or tpi4 or GRMZM2G439389 or GRMZM2G146206 or GRMZM2G439389 or GRMZM5G852968 or GRMZM2G439389 or IDP324 or GRMZM2G439389 or GRMZM2G030784 or GRMZM2G439389 or GRMZM2G002807 or GRMZM2G439389 or GRMZM2G435244 or GRMZM2G439389 or GRMZM2G370275 or GRMZM2G305211 or GRMZM2G346168 or GRMZM2G305211 or GRMZM2G026182 or GRMZM2G305211 or GRMZM2G419024 or GRMZM2G305211 or tpi4 or GRMZM2G305211 or GRMZM2G146206 or GRMZM2G305211 or GRMZM5G852968 or GRMZM2G305211 or IDP324 or GRMZM2G305211 or GRMZM2G030784 or GRMZM2G305211 or GRMZM2G002807 or GRMZM2G305211 or GRMZM2G435244 or GRMZM2G305211 or GRMZM2G370275 or GRMZM2G346168 or GRMZM2G026182 or GRMZM2G346168 or GRMZM2G419024 or GRMZM2G346168 or tpi4 or GRMZM2G346168 or GRMZM2G146206 or GRMZM2G346168 or GRMZM5G852968 or GRMZM2G346168 or IDP324 or GRMZM2G346168 or GRMZM2G030784 or GRMZM2G346168 or GRMZM2G002807 or GRMZM2G346168 or GRMZM2G435244 or GRMZM2G346168 or GRMZM2G370275 or GRMZM2G026182 or GRMZM2G419024 or GRMZM2G026182 or tpi4 or GRMZM2G026182 or GRMZM2G146206 or GRMZM2G026182 or GRMZM5G852968 or GRMZM2G026182 or IDP324 or GRMZM2G026182 or GRMZM2G030784 or GRMZM2G026182 or GRMZM2G002807 or GRMZM2G026182 or GRMZM2G435244 or GRMZM2G026182 or GRMZM2G370275 or GRMZM2G419024 or tpi4 or GRMZM2G419024 or GRMZM2G146206 or GRMZM2G419024 or GRMZM5G852968 or GRMZM2G419024 or IDP324 or GRMZM2G419024 or GRMZM2G030784 or GRMZM2G419024 or GRMZM2G002807 or GRMZM2G419024 or GRMZM2G435244 or GRMZM2G419024 or GRMZM2G370275 or tpi4 or GRMZM2G146206 or tpi4 or GRMZM5G852968 or tpi4 or IDP324 or tpi4 or GRMZM2G030784 or tpi4 or GRMZM2G002807 or tpi4 or GRMZM2G435244 or tpi4 or GRMZM2G370275 or GRMZM2G146206 or GRMZM5G852968 or GRMZM2G146206 or IDP324 or GRMZM2G146206 or GRMZM2G030784 or GRMZM2G146206 or GRMZM2G002807 or GRMZM2G146206 or GRMZM2G435244 or GRMZM2G146206 or GRMZM2G370275 or GRMZM5G852968 or IDP324 or GRMZM5G852968 or GRMZM2G030784 or GRMZM5G852968 or GRMZM2G002807 or GRMZM5G852968 or GRMZM2G435244 or GRMZM5G852968 or GRMZM2G370275 or IDP324 or GRMZM2G030784 or IDP324 or GRMZM2G002807 or IDP324 or GRMZM2G435244 or IDP324 or GRMZM2G370275 or GRMZM2G030784 or GRMZM2G002807 or GRMZM2G030784 or GRMZM2G435244 or GRMZM2G030784 or GRMZM2G370275 or GRMZM2G002807 or GRMZM2G435244 or GRMZM2G002807 or GRMZM2G370275 or GRMZM2G435244 or GRMZM2G370275 or GRMZM2G030784

29. D-glyceraldehyde-3-phosphate aldose-ketose-isomerase (rev) (R01015[d]_REV)
   Dihydroxy-Acetone-Phosphate -> D-Glyceraldehyde 3-Phosphate  (d)
   Genes: GRMZM2G017257 or GRMZM2G023471 or GRMZM2G017257 or GRMZM2G439389 or GRMZM2G017257 or GRMZM2G305211 or GRMZM2G017257 or GRMZM2G346168 or GRMZM2G017257 or GRMZM2G026182 or GRMZM2G017257 or GRMZM2G419024 or GRMZM2G017257 or tpi4 or GRMZM2G017257 or GRMZM2G146206 or GRMZM2G017257 or GRMZM5G852968 or GRMZM2G017257 or IDP324 or GRMZM2G017257 or GRMZM2G030784 or GRMZM2G017257 or GRMZM2G002807 or GRMZM2G017257 or GRMZM2G435244 or GRMZM2G017257 or GRMZM2G370275 or GRMZM2G023471 or GRMZM2G439389 or GRMZM2G023471 or GRMZM2G305211 or GRMZM2G023471 or GRMZM2G346168 or GRMZM2G023471 or GRMZM2G026182 or GRMZM2G023471 or GRMZM2G419024 or GRMZM2G023471 or tpi4 or GRMZM2G023471 or GRMZM2G146206 or GRMZM2G023471 or GRMZM5G852968 or GRMZM2G023471 or IDP324 or GRMZM2G023471 or GRMZM2G030784 or GRMZM2G023471 or GRMZM2G002807 or GRMZM2G023471 or GRMZM2G435244 or GRMZM2G023471 or GRMZM2G370275 or GRMZM2G439389 or GRMZM2G305211 or GRMZM2G439389 or GRMZM2G346168 or GRMZM2G439389 or GRMZM2G026182 or GRMZM2G439389 or GRMZM2G419024 or GRMZM2G439389 or tpi4 or GRMZM2G439389 or GRMZM2G146206 or GRMZM2G439389 or GRMZM5G852968 or GRMZM2G439389 or IDP324 or GRMZM2G439389 or GRMZM2G030784 or GRMZM2G439389 or GRMZM2G002807 or GRMZM2G439389 or GRMZM2G435244 or GRMZM2G439389 or GRMZM2G370275 or GRMZM2G305211 or GRMZM2G346168 or GRMZM2G305211 or GRMZM2G026182 or GRMZM2G305211 or GRMZM2G419024 or GRMZM2G305211 or tpi4 or GRMZM2G305211 or GRMZM2G146206 or GRMZM2G305211 or GRMZM5G852968 or GRMZM2G305211 or IDP324 or GRMZM2G305211 or GRMZM2G030784 or GRMZM2G305211 or GRMZM2G002807 or GRMZM2G305211 or GRMZM2G435244 or GRMZM2G305211 or GRMZM2G370275 or GRMZM2G346168 or GRMZM2G026182 or GRMZM2G346168 or GRMZM2G419024 or GRMZM2G346168 or tpi4 or GRMZM2G346168 or GRMZM2G146206 or GRMZM2G346168 or GRMZM5G852968 or GRMZM2G346168 or IDP324 or GRMZM2G346168 or GRMZM2G030784 or GRMZM2G346168 or GRMZM2G002807 or GRMZM2G346168 or GRMZM2G435244 or GRMZM2G346168 or GRMZM2G370275 or GRMZM2G026182 or GRMZM2G419024 or GRMZM2G026182 or tpi4 or GRMZM2G026182 or GRMZM2G146206 or GRMZM2G026182 or GRMZM5G852968 or GRMZM2G026182 or IDP324 or GRMZM2G026182 or GRMZM2G030784 or GRMZM2G026182 or GRMZM2G002807 or GRMZM2G026182 or GRMZM2G435244 or GRMZM2G026182 or GRMZM2G370275 or GRMZM2G419024 or tpi4 or GRMZM2G419024 or GRMZM2G146206 or GRMZM2G419024 or GRMZM5G852968 or GRMZM2G419024 or IDP324 or GRMZM2G419024 or GRMZM2G030784 or GRMZM2G419024 or GRMZM2G002807 or GRMZM2G419024 or GRMZM2G435244 or GRMZM2G419024 or GRMZM2G370275 or tpi4 or GRMZM2G146206 or tpi4 or GRMZM5G852968 or tpi4 or IDP324 or tpi4 or GRMZM2G030784 or tpi4 or GRMZM2G002807 or tpi4 or GRMZM2G435244 or tpi4 or GRMZM2G370275 or GRMZM2G146206 or GRMZM5G852968 or GRMZM2G146206 or IDP324 or GRMZM2G146206 or GRMZM2G030784 or GRMZM2G146206 or GRMZM2G002807 or GRMZM2G146206 or GRMZM2G435244 or GRMZM2G146206 or GRMZM2G370275 or GRMZM5G852968 or IDP324 or GRMZM5G852968 or GRMZM2G030784 or GRMZM5G852968 or GRMZM2G002807 or GRMZM5G852968 or GRMZM2G435244 or GRMZM5G852968 or GRMZM2G370275 or IDP324 or GRMZM2G030784 or IDP324 or GRMZM2G002807 or IDP324 or GRMZM2G435244 or IDP324 or GRMZM2G370275 or GRMZM2G030784 or GRMZM2G002807 or GRMZM2G030784 or GRMZM2G435244 or GRMZM2G030784 or GRMZM2G370275 or GRMZM2G002807 or GRMZM2G435244 or GRMZM2G002807 or GRMZM2G370275 or GRMZM2G435244 or GRMZM2G370275 or GRMZM2G030784

30. D-glyceraldehyde-3-phosphate NAD+ oxidoreductase (phosphorylating) (fwd) (R01061[d]_FWD)
   Orthophosphate + NAD + D-Glyceraldehyde 3-Phosphate -> 3-Phospho-D-Glyceroyl Phosphate + H+ + NADH  (d)
   Genes: GRMZM2G051004

31. ATP 3-phospho-D-glycerate 1-phosphotransferase (rev) (R01512[d]_REV)
   ADP + 3-Phospho-D-Glyceroyl Phosphate -> ATP + 3-Phospho-D-Glycerate  (d)
   Genes: AC234201.1_FGP003 or GRMZM2G091490 or AC234201.1_FGP003 or GRMZM2G458728 or AC234201.1_FGP003 or GRMZM2G085547 or AC234201.1_FGP003 or GRMZM2G366919 or AC234201.1_FGP003 or GRMZM2G127591 or AC234201.1_FGP003 or GRMZM2G014934 or AC234201.1_FGP003 or gln6 or AC234201.1_FGP003 or GRMZM5G850455 or AC234201.1_FGP003 or GRMZM2G004222 or AC234201.1_FGP003 or GRMZM2G083016 or AC234201.1_FGP003 or GRMZM5G811022 or AC234201.1_FGP003 or GRMZM2G051806 or AC234201.1_FGP003 or GRMZM2G089136 or AC234201.1_FGP003 or GRMZM2G382914 or AC234201.1_FGP003 or GRMZM2G047028 or AC234201.1_FGP003 or GRMZM5G807350 or AC234201.1_FGP003 or GRMZM2G013783 or AC234201.1_FGP003 or GRMZM2G003724 or AC234201.1_FGP003 or GRMZM2G054361 or GRMZM2G091490 or GRMZM2G458728 or GRMZM2G091490 or GRMZM2G085547 or GRMZM2G091490 or GRMZM2G366919 or GRMZM2G091490 or GRMZM2G127591 or GRMZM2G091490 or GRMZM2G014934 or GRMZM2G091490 or gln6 or GRMZM2G091490 or GRMZM5G850455 or GRMZM2G091490 or GRMZM2G004222 or GRMZM2G091490 or GRMZM2G083016 or GRMZM2G091490 or GRMZM5G811022 or GRMZM2G091490 or GRMZM2G051806 or GRMZM2G091490 or GRMZM2G089136 or GRMZM2G091490 or GRMZM2G382914 or GRMZM2G091490 or GRMZM2G047028 or GRMZM2G091490 or GRMZM5G807350 or GRMZM2G091490 or GRMZM2G013783 or GRMZM2G091490 or GRMZM2G003724 or GRMZM2G091490 or GRMZM2G054361 or GRMZM2G458728 or GRMZM2G085547 or GRMZM2G458728 or GRMZM2G366919 or GRMZM2G458728 or GRMZM2G127591 or GRMZM2G458728 or GRMZM2G014934 or GRMZM2G458728 or gln6 or GRMZM2G458728 or GRMZM5G850455 or GRMZM2G458728 or GRMZM2G004222 or GRMZM2G458728 or GRMZM2G083016 or GRMZM2G458728 or GRMZM5G811022 or GRMZM2G458728 or GRMZM2G051806 or GRMZM2G458728 or GRMZM2G089136 or GRMZM2G458728 or GRMZM2G382914 or GRMZM2G458728 or GRMZM2G047028 or GRMZM2G458728 or GRMZM5G807350 or GRMZM2G458728 or GRMZM2G013783 or GRMZM2G458728 or GRMZM2G003724 or GRMZM2G458728 or GRMZM2G054361 or GRMZM2G085547 or GRMZM2G366919 or GRMZM2G085547 or GRMZM2G127591 or GRMZM2G085547 or GRMZM2G014934 or GRMZM2G085547 or gln6 or GRMZM2G085547 or GRMZM5G850455 or GRMZM2G085547 or GRMZM2G004222 or GRMZM2G085547 or GRMZM2G083016 or GRMZM2G085547 or GRMZM5G811022 or GRMZM2G085547 or GRMZM2G051806 or GRMZM2G085547 or GRMZM2G089136 or GRMZM2G085547 or GRMZM2G382914 or GRMZM2G085547 or GRMZM2G047028 or GRMZM2G085547 or GRMZM5G807350 or GRMZM2G085547 or GRMZM2G013783 or GRMZM2G085547 or GRMZM2G003724 or GRMZM2G085547 or GRMZM2G054361 or GRMZM2G366919 or GRMZM2G127591 or GRMZM2G366919 or GRMZM2G014934 or GRMZM2G366919 or gln6 or GRMZM2G366919 or GRMZM5G850455 or GRMZM2G366919 or GRMZM2G004222 or GRMZM2G366919 or GRMZM2G083016 or GRMZM2G366919 or GRMZM5G811022 or GRMZM2G366919 or GRMZM2G051806 or GRMZM2G366919 or GRMZM2G089136 or GRMZM2G366919 or GRMZM2G382914 or GRMZM2G366919 or GRMZM2G047028 or GRMZM2G366919 or GRMZM5G807350 or GRMZM2G366919 or GRMZM2G013783 or GRMZM2G366919 or GRMZM2G003724 or GRMZM2G366919 or GRMZM2G054361 or GRMZM2G127591 or GRMZM2G014934 or GRMZM2G127591 or gln6 or GRMZM2G127591 or GRMZM5G850455 or GRMZM2G127591 or GRMZM2G004222 or GRMZM2G127591 or GRMZM2G083016 or GRMZM2G127591 or GRMZM5G811022 or GRMZM2G127591 or GRMZM2G051806 or GRMZM2G127591 or GRMZM2G089136 or GRMZM2G127591 or GRMZM2G382914 or GRMZM2G127591 or GRMZM2G047028 or GRMZM2G127591 or GRMZM5G807350 or GRMZM2G127591 or GRMZM2G013783 or GRMZM2G127591 or GRMZM2G003724 or GRMZM2G127591 or GRMZM2G054361 or GRMZM2G014934 or gln6 or GRMZM2G014934 or GRMZM5G850455 or GRMZM2G014934 or GRMZM2G004222 or GRMZM2G014934 or GRMZM2G083016 or GRMZM2G014934 or GRMZM5G811022 or GRMZM2G014934 or GRMZM2G051806 or GRMZM2G014934 or GRMZM2G089136 or GRMZM2G014934 or GRMZM2G382914 or GRMZM2G014934 or GRMZM2G047028 or GRMZM2G014934 or GRMZM5G807350 or GRMZM2G014934 or GRMZM2G013783 or GRMZM2G014934 or GRMZM2G003724 or GRMZM2G014934 or GRMZM2G054361 or gln6 or GRMZM5G850455 or gln6 or GRMZM2G004222 or gln6 or GRMZM2G083016 or gln6 or GRMZM5G811022 or gln6 or GRMZM2G051806 or gln6 or GRMZM2G089136 or gln6 or GRMZM2G382914 or gln6 or GRMZM2G047028 or gln6 or GRMZM5G807350 or gln6 or GRMZM2G013783 or gln6 or GRMZM2G003724 or gln6 or GRMZM2G054361 or GRMZM5G850455 or GRMZM2G004222 or GRMZM5G850455 or GRMZM2G083016 or GRMZM5G850455 or GRMZM5G811022 or GRMZM5G850455 or GRMZM2G051806 or GRMZM5G850455 or GRMZM2G089136 or GRMZM5G850455 or GRMZM2G382914 or GRMZM5G850455 or GRMZM2G047028 or GRMZM5G850455 or GRMZM5G807350 or GRMZM5G850455 or GRMZM2G013783 or GRMZM5G850455 or GRMZM2G003724 or GRMZM5G850455 or GRMZM2G054361 or GRMZM2G004222 or GRMZM2G083016 or GRMZM2G004222 or GRMZM5G811022 or GRMZM2G004222 or GRMZM2G051806 or GRMZM2G004222 or GRMZM2G089136 or GRMZM2G004222 or GRMZM2G382914 or GRMZM2G004222 or GRMZM2G047028 or GRMZM2G004222 or GRMZM5G807350 or GRMZM2G004222 or GRMZM2G013783 or GRMZM2G004222 or GRMZM2G003724 or GRMZM2G004222 or GRMZM2G054361 or GRMZM2G083016 or GRMZM5G811022 or GRMZM2G083016 or GRMZM2G051806 or GRMZM2G083016 or GRMZM2G089136 or GRMZM2G083016 or GRMZM2G382914 or GRMZM2G083016 or GRMZM2G047028 or GRMZM2G083016 or GRMZM5G807350 or GRMZM2G083016 or GRMZM2G013783 or GRMZM2G083016 or GRMZM2G003724 or GRMZM2G083016 or GRMZM2G054361 or GRMZM5G811022 or GRMZM2G051806 or GRMZM5G811022 or GRMZM2G089136 or GRMZM5G811022 or GRMZM2G382914 or GRMZM5G811022 or GRMZM2G047028 or GRMZM5G811022 or GRMZM5G807350 or GRMZM5G811022 or GRMZM2G013783 or GRMZM5G811022 or GRMZM2G003724 or GRMZM5G811022 or GRMZM2G054361 or GRMZM2G051806 or GRMZM2G089136 or GRMZM2G051806 or GRMZM2G382914 or GRMZM2G051806 or GRMZM2G047028 or GRMZM2G051806 or GRMZM5G807350 or GRMZM2G051806 or GRMZM2G013783 or GRMZM2G051806 or GRMZM2G003724 or GRMZM2G051806 or GRMZM2G054361 or GRMZM2G089136 or GRMZM2G382914 or GRMZM2G089136 or GRMZM2G047028 or GRMZM2G089136 or GRMZM5G807350 or GRMZM2G089136 or GRMZM2G013783 or GRMZM2G089136 or GRMZM2G003724 or GRMZM2G089136 or GRMZM2G054361 or GRMZM2G382914 or GRMZM2G047028 or GRMZM2G382914 or GRMZM5G807350 or GRMZM2G382914 or GRMZM2G013783 or GRMZM2G382914 or GRMZM2G003724 or GRMZM2G382914 or GRMZM2G054361 or GRMZM2G047028 or GRMZM5G807350 or GRMZM2G047028 or GRMZM2G013783 or GRMZM2G047028 or GRMZM2G003724 or GRMZM2G047028 or GRMZM2G054361 or GRMZM5G807350 or GRMZM2G013783 or GRMZM5G807350 or GRMZM2G003724 or GRMZM5G807350 or GRMZM2G054361 or GRMZM2G013783 or GRMZM2G003724 or GRMZM2G013783 or GRMZM2G054361 or GRMZM2G003724 or GRMZM2G054361 or GRMZM2G083016

32. (S)-Lactate NAD+ oxidoreductase (R00703[m])
   H+ + NADH + Pyruvate -> (S)-Lactate + NAD  (mitochondrion)
   Genes: GRMZM2G173192

33. (S)-Lactate NAD+ oxidoreductase (R00703[x])
   H+ + NADH + Pyruvate -> (S)-Lactate + NAD  (compartment x)
   Genes: GRMZM2G173192

34. (S)-Lactate NAD+ oxidoreductase (R00703[n])
   H+ + NADH + Pyruvate -> (S)-Lactate + NAD  (nucleus)
   Genes: GRMZM2G173192

35. Acetaldehyde NAD+ oxidoreductase (R00710[m])
   H2O + NAD + Acetald -> H+ + NADH + Acet  (mitochondrion)
   Genes: rf2 or aldh2

36. Acetaldehyde NAD+ oxidoreductase (R00710[n])
   H2O + NAD + Acetald -> H+ + NADH + Acet  (nucleus)
   Genes: rf2 or aldh2